# Phenylalanine metabolism - Vibrio cholerae O1 LMA3984-4
KEGG pathway vcl00360
Organism: Vibrio cholerae O1 LMA3984-4 (Prokaryotes > Bacteria > other Gammaproteobacteria > Vibrio)
The steps and any description are KEGG's general ones. This genome's genes are matched to them by orthology.
Class: Metabolism > Amino acid metabolism

Reactions:
Phenylpyruvate <=> L-Phenylalanine. L-Phenylalanine + 2-Oxoglutarate <=> Phenylpyruvate + L-Glutamate (R00694, EC 2.6.1.1, 2.6.1.57, 2.6.1.9). Catalysed by aspartate aminotransferase: VCLMA_B0312; histidinol-phosphate aminotransferase: VCLMA_A0988; aromatic-amino-acid transaminase: VCLMA_A1136.
D-Phenylalanine => Phenylpyruvate. D-Phenylalanine + H2O + Quinone <=> Phenylpyruvate + Ammonia + Hydroquinone (R01374, EC 1.4.5.1). Catalysed by D-amino-acid dehydrogenase: VCLMA_A0698.
Phenylpyruvate => 2-Hydroxyphenylacetate. Phenylpyruvate + Oxygen <=> 2-Hydroxyphenylacetate + CO2 (R01372, EC 1.13.11.27). Catalysed by 4-hydroxyphenylpyruvate dioxygenase: VCLMA_A1183.
L-Phenylalanine => 2-Phenylacetamide. L-Phenylalanine + Oxygen <=> 2-Phenylacetamide + CO2 (R00698, EC 1.11.1.21). Catalysed by catalase-peroxidase: VCLMA_A1354.
L-Phenylalanine => L-Tyrosine. Tetrahydrobiopterin + L-Phenylalanine + Oxygen <=> Dihydrobiopterin + L-Tyrosine + H2O (R01795, EC 1.14.16.1). Catalysed by phenylalanine-4-hydroxylase: VCLMA_B0604.

Compounds on the reference map, across all species:
Pyruvate; Acetyl-CoA; Succinate; L-Phenylalanine; L-Tyrosine; Acetaldehyde; Succinyl-CoA; Fumarate; Phenylpyruvate; trans-Cinnamate; Benzoyl-CoA; Phenylacetyl-CoA; 2-Hydroxy-2,4-pentadienoate; Phenylacetaldehyde; 4-Hydroxyphenylacetate; 3-(2-Hydroxyphenyl)propanoate; trans-2-Hydroxycinnamate; alpha-Oxo-benzeneacetic acid; 3-Oxoadipyl-CoA; D-Phenylalanine; 2-Phenylacetamide; 2-Hydroxy-3-phenylpropenoate; N-Acetyl-L-phenylalanine; 4-Hydroxy-2-oxopentanoate; 3-(2,3-Dihydroxyphenyl)propanoate; Phenylacetylglutamine; 2-Hydroxy-6-oxonona-2,4-diene-1,9-dioate; Phenethylamine; 3-Hydroxyphenylacetate; Phenylacetylglycine; Phenyllactate; Phenylpropanoate; 2-Hydroxyphenylacetate; Phenylethyl alcohol; 2,6-Dihydroxyphenylacetate; Phenylacetic acid; 3-(3-Hydroxyphenyl)propanoic acid; cis-3-(Carboxy-ethyl)-3,5-cyclo-hexadiene-1,2-diol; trans-3-Hydroxycinnamate; cis-3-(3-Carboxyethenyl)-3,5-cyclohexadiene-1,2-diol; trans-2,3-Dihydroxycinnamate; 2-Hydroxy-6-ketononatrienedioate; 5-Carboxy-2-pentenoyl-CoA; (3S)-3-Hydroxyadipyl-CoA; Phenylglyoxylyl-CoA; 3-Oxo-5,6-dehydrosuberyl-CoA; 3-Oxo-5,6-dehydrosuberyl-CoA semialdehyde; 2-Oxepin-2(3H)-ylideneacetyl-CoA; 2-(1,2-Epoxy-1,2-dihydrophenyl)acetyl-CoA

Related pathways:
Glycolysis / Gluconeogenesis; Citrate cycle (TCA cycle); Tyrosine metabolism; Benzoate degradation; Phenylalanine, tyrosine and tryptophan biosynthesis; Styrene degradation
